Exchange and demand reactions in Escherichia coli str. K-12 substr. MG1655
Subsystem of m9-EX_glc__D_e:10.0-deletion_crpContext_Model (extrevaro/e-merlin), a genome-scale metabolic model of Escherichia coli str. K-12 substr. MG1655. It holds 26 reactions.

Boundary reactions, extracellular space, both ways: CO2; Co2+; D-Glucose; Glycerol; H+; H2O; Potassium; Copper; Magnesium; Manganese; Molybdate; Ammonium; Calcium; Cob(I)alamin; Nickel; O2; Chloride; Phosphate; Zinc; Sulfate; Fe2+; D-Fructose.

Boundary reactions, extracellular space, leaves the system: 5-Methylthio-D-ribose; Acetate; Methanol; Formate.